Novobiocin biosynthesis in Erwinia pyrifoliae (strain Ep1/96)
Subsystem of Path2Models BMID000000140270, a genome-scale metabolic model of Erwinia pyrifoliae (strain Ep1/96). It holds 2 reactions and 4 genes.
The model assigns no subsystems; reactions are grouped by the KEGG pathway of their KEGG reaction, so a group may be only a fragment of its pathway. Arrows are two-way because the pipeline did not curate directions.

reaction | equation | compartment | EC | gene rule | PMID
MNXR32524_i: L-tyrosine:2-oxoglutarate aminotransferase | 2-oxoglutarate + L-tyrosine zwitterion ⇌ 3-(4-hydroxyphenyl)pyruvate + L-glutamate | intracellular | 2.6.1.1, 2.6.1.5, 2.6.1.57, 2.6.1.9 | EpC_22570 or EpC_14180 or EpC_33110 | -
MNXR4402_i: Prephenate:NAD+ oxidoreductase(decarboxylating) | prephenate + NAD(+) ⇌ NADH(2-) + CO(2) + 3-(4-hydroxyphenyl)pyruvate | intracellular | 1.3.1.12, 1.3.1.43, 1.3.1.52 | EpC_27740 | -